# Cardiolipin Biosynthesis CL(13:0/13:0/14:0/25:0) (SMP0665572)

Organism: Rattus norvegicus
Category: Metabolite Pathway / Metabolic
Propagated by homology from SMP0225059

## Summary
Cardiolipin (CL) is an important component of the inner mitochondrial membrane where it constitutes about 20% of the total lipid composition. It is essential for the optimal function of numerous enzymes that are involved in mitochondrial energy metabolism (Wikipedia). Cardiolipin biosynthesis occurs mainly in the mitochondria, but there also exists an alternative synthesis route for CDP-diacylglycerol that takes place in the endoplasmic reticulum. This second route may supplement this pathway. All membrane-localized enzymes are coloured dark green in the image. First, dihydroxyacetone phosphate (or glycerone phosphate) from glycolysis is used by the cytosolic enzyme glycerol-3-phosphate dehydrogenase [NAD(+)] to synthesize sn-glycerol 3-phosphate. Second, the mitochondrial outer membrane enzyme glycerol-3-phosphate acyltransferase esterifies an acyl-group to the sn-1 position of sn-glycerol 3-phosphate to form 1-acyl-sn-glycerol 3-phosphate (lysophosphatidic acid or LPA). Third, the enzyme 1-acyl-sn-glycerol-3-phosphate acyltransferase converts LPA into phosphatidic acid (PA or 1,2-diacyl-sn-glycerol 3-phosphate) by esterifying an acyl-group to the sn-2 position of the glycerol backbone. PA is then transferred to the inner mitochondrial membrane to continue cardiolipin synthesis. Fourth, magnesium-dependent phosphatidate cytidylyltransferase catalyzes the conversion of PA into CDP-diacylglycerol. Fifth, CDP-diacylglycerol--glycerol-3-phosphate 3-phosphatidyltransferase synthesizes phosphatidylglycerophosphate (PGP). Sixth, phosphatidylglycerophosphatase and protein-tyrosine phosphatase dephosphorylates PGP to form phosphatidylglycerol (PG). Last, cardiolipin synthase catalyzes the synthesis of cardiolipin by transferring a phosphatidyl group from a second CDP-diacylglycerol to PG. It requires a divalent metal cation cofactor.

## References
PMID 15057822, PMID 22673903, PMID 15489334, PMID 15632090